1010840.4 (emmamglass/PATHGENN): Sulfur metabolism
Organism: Streptococcus pyogenes MGAS1882
4 reactions and 4 genes.
The model file names no subsystems; reactions are grouped by the subsystem or pathway that their identifiers have in BiGG, VMH, KEGG or MetaCyc, so a group may be only a fragment of its pathway.
Identifiers like pam:PANA_1376 are KEGG genes, often of other species, which seem to stand in for this genome's matching genes.

1. alkanesulfonate, reduced-FMN:oxygen oxidoreductase, EC 1.14.14.5
   Alkanesulfonate + O2 + FMNH2 <-> FMN + RCHO + H2O + Sulfite  (cytosol)
   Genes: pam:PANA_1376

2. thiosulfate:cyanide sulfurtranserase, EC 2.8.1.1
   HCN + H2S2O3 <-> Thiocyanate + H+ + Sulfite  (cytosol)
   Genes: frx:F7310_00590

3. 3'-Phospho-5'-Adenylyl Sulfate 3'-Phosphohydrolase, EC 3.1.3.7
   H2O + 3-phosphoadenylylsulfate -> Phosphate + APS  (cytosol)
   Genes: roc:HF520_08895 or stx:MGAS1882_0570

4. L-Homocysteine Hydrogen-Sulfide-Lyase (Deaminating; 2-Oxobutanoate-Forming), EC 4.4.1.2
   H2O + Homocysteine -> NH3 + H+ + 2-Oxobutyrate + H2S  (cytosol)

Genes: pam:PANA_1376, roc:HF520_08895, stx:MGAS1882_0570, frx:F7310_00590